Pathway: Tyrosine metabolism - Xanthomonas campestris pv. campestris 8004
KEGG pathway xcb00350
Organism: Xanthomonas campestris pv. campestris 8004 (Prokaryotes > Bacteria > other Gammaproteobacteria > Xanthomonas)
Derived from the reference map by orthology, which does not show that the pathway is active here.
Class: Metabolism > Amino acid metabolism

Tyrosine degradation, tyrosine => homogentisate (module M00044, complete in this genome):
(1) L-Tyrosine <=> 3-(4-Hydroxyphenyl)pyruvate. L-Tyrosine + 2-Oxoglutarate <=> 3-(4-Hydroxyphenyl)pyruvate + L-Glutamate (R00734, EC 2.6.1.57, 2.6.1.9). Catalysed by histidinol-phosphate aminotransferase: XC_0889, XC_2379, XC_2665; aromatic-amino-acid transaminase: XC_0100.
(2) 3-(4-Hydroxyphenyl)pyruvate => Homogentisate. 3-(4-Hydroxyphenyl)pyruvate + Oxygen <=> Homogentisate + CO2 (R02521, EC 1.13.11.27). Catalysed by 4-hydroxyphenylpyruvate dioxygenase: XC_0450.
(3) Homogentisate => 4-Maleylacetoacetate. Homogentisate + Oxygen <=> 4-Maleylacetoacetate (R02519, EC 1.13.11.5). Catalysed by homogentisate 1,2-dioxygenase: XC_0452.
(4) 4-Maleylacetoacetate <=> 4-Fumarylacetoacetate (R03181, EC 5.2.1.2). Catalysed by maleylacetoacetate isomerase: XC_3641.
(5) 4-Fumarylacetoacetate => Acetoacetate + Fumarate. Acetoacetate + Fumarate <=> 4-Fumarylacetoacetate + H2O (R01364, EC 3.7.1.2). Catalysed by fumarylacetoacetate (FAA) hydrolase: XC_3642.

Further reactions:
  Tyramine => 4-Hydroxyphenylacetaldehyde. Tyramine + H2O + Oxygen <=> 4-Hydroxyphenylacetaldehyde + Ammonia + Hydrogen peroxide (R02382, EC 1.4.3.4). Catalysed by monoamine oxidase: XC_0886.
  3-Fumarylpyruvate => Pyruvate + Fumarate. 3-Fumarylpyruvate + H2O <=> Fumarate + Pyruvate (R01085, EC 3.7.1.20). Catalysed by fumarylpyruvate hydrolase: XC_1010.
  2,4-Dihydroxyhept-2-enedioate => Succinate semialdehyde. Succinate semialdehyde + Pyruvate <=> 2,4-Dihydroxyhept-2-enedioate (R01647, EC 4.1.2.52). Catalysed by 4-hydroxy-2-oxoheptanedioate aldolase: XC_1109.
  Succinate semialdehyde => Succinate. Succinate semialdehyde + NAD+ + H2O <=> Succinate + NADH + H+ (R00713, EC 1.2.1.16). Catalysed by succinate-semialdehyde dehydrogenase / glutarate-semialdehyde dehydrogenase: XC_1780.
  Succinate semialdehyde => Succinate. Succinate semialdehyde + NADP+ + H2O <=> Succinate + NADPH + H+ (R00714, EC 1.2.1.16, 1.2.1.79). Catalysed by succinate-semialdehyde dehydrogenase / glutarate-semialdehyde dehydrogenase: XC_1780.
  Dopamine => 3,4-Dihydroxyphenylacetaldehyde. Dopamine + H2O + Oxygen <=> 3,4-Dihydroxyphenylacetaldehyde + Ammonia + Hydrogen peroxide (R04300, EC 1.4.3.4). Catalysed by monoamine oxidase: XC_0886.
  3-Methoxytyramine => 3-Methoxy-4-hydroxyphenylacetaldehyde. 3-Methoxytyramine + H2O + Oxygen <=> 3-Methoxy-4-hydroxyphenylacetaldehyde + Hydrogen peroxide + Ammonia (R04890, EC 1.4.3.4). Catalysed by monoamine oxidase: XC_0886.
  L-Noradrenaline => 3,4-Dihydroxymandelaldehyde. L-Noradrenaline + H2O + Oxygen <=> 3,4-Dihydroxymandelaldehyde + Ammonia + Hydrogen peroxide (R02532, EC 1.4.3.4). Catalysed by monoamine oxidase: XC_0886.
  L-Normetanephrine => 3-Methoxy-4-hydroxyphenylglycolaldehyde. L-Normetanephrine + H2O + Oxygen <=> 3-Methoxy-4-hydroxyphenylglycolaldehyde + Ammonia + Hydrogen peroxide (R04893, EC 1.4.3.4). Catalysed by monoamine oxidase: XC_0886.
  L-Adrenaline => 3,4-Dihydroxymandelaldehyde. L-Adrenaline + H2O + Oxygen <=> 3,4-Dihydroxymandelaldehyde + Methylamine + Hydrogen peroxide (R02919, EC 1.4.3.4). Catalysed by monoamine oxidase: XC_0886.
  L-Metanephrine => 3-Methoxy-4-hydroxyphenylglycolaldehyde. L-Metanephrine + H2O + Oxygen <=> 3-Methoxy-4-hydroxyphenylglycolaldehyde + Hydrogen peroxide + Methylamine (R04894, EC 1.4.3.4). Catalysed by monoamine oxidase: XC_0886.
  3,4-Dihydroxyphenylethyleneglycol <=> 3,4-Dihydroxymandelaldehyde. 3,4-Dihydroxyphenylethyleneglycol + NAD+ <=> 3,4-Dihydroxymandelaldehyde + NADH + H+ (R04880, EC 1.1.1.1). Catalysed by S-(hydroxymethyl)glutathione dehydrogenase / alcohol dehydrogenase: XC_0775, XC_0686.

Modules complete in this genome:
  Tyrosine degradation, tyrosine => homogentisate (M00044)
